AGORA2 Lactobacillus paracasei subsp tolerans Lpl14: Biotin metabolism
Organism: Lactobacillus paracasei subsp tolerans Lpl14
3 reactions and 8 genes.
Reactions are grouped by the subsystem they have in other AGORA2 strains.

1. Biotin-amide amidohydrolase (BAAH)
   Biotin amide + H2O ⇌ Biotin + Ammonium  (cytoplasm)
   Genes: WP_016372733.1 or WP_016372886.1 or LPL14_RS09920 or WP_003569971.1 or LPL14_RS06005

2. biotin-carboxyl-carrier-protein:carbon-dioxide ligase (ADP-forming) (BTNCLi)
   Holocarboxylase (biotin covalent bound to Lys residue of apoC) + ATP + Bicarbonate → ADP + Carboxybiotin-carboxyl-carrier protein + H+ + phosphate  (cytoplasm)
   Genes: (LPL14_RS10305 and unknown gene and LPL14_RS10295 and unknown gene) or WP_003594887.1

3. Biotinidase (Biotin) (BTND1), EC 3.5.1.12
   Biocytin + H2O → Biotin + L-lysine  (cytoplasm)
   Genes: WP_003569971.1 or LPL14_RS06005 or WP_016372886.1 or WP_016372733.1 or LPL14_RS09920
   MetaNetX MNXR96331

Genes: WP_016372733.1, WP_016372886.1, LPL14_RS09920, WP_003569971.1, LPL14_RS06005, LPL14_RS10305, LPL14_RS10295, WP_003594887.1